Heme synthesis in Shewanella baltica
Subsystem of Shewanella_baltica_S15_bc12_testmultiplegenomes (TheMEMOLab/SalmonMicrobialGenomeAtlas_SMGA), a genome-scale metabolic model of Shewanella baltica. It holds 9 reactions and 11 genes.

- Fe2+ + Protoporphyrin → 2 H+ + Protoheme in the cytosol. Ferrochelatase, Cytosol, encoded by Shewanella_baltica_S15_bc12__testmultiplegenomes.RAST.CDS.1362 or Shewanella_baltica_S15_bc12__testmultiplegenomes.RAST.CDS.2656.
- Farnesyl diphosphate + H2O + Protoheme → Heme O + Diphosphate in the cytosol. Heme O synthase (EC 2.5.1.-), encoded by Shewanella_baltica_S15_bc12__testmultiplegenomes.RAST.CDS.4525 or Shewanella_baltica_S15_bc12__testmultiplegenomes.RAST.CDS.4566.
- L-Glutamate 1-semialdehyde ⇌ 5-Amino-4-oxopentanoate in the cytosol. glutamate-1-semialdehyde aminotransferase (EC 5.4.3.8), encoded by Shewanella_baltica_S15_bc12__testmultiplegenomes.RAST.CDS.3294.
- 2 5-Amino-4-oxopentanoate → 2 H2O + H+ + Porphobilinogen in the cytosol. Porphobilinogen Synthase (EC 4.2.1.24), encoded by Shewanella_baltica_S15_bc12__testmultiplegenomes.RAST.CDS.1965 or Shewanella_baltica_S15_bc12__testmultiplegenomes.RAST.CDS.4208.
- H2O + 4 Porphobilinogen → Hydroxymethylbilane + 4 Ammonium in the cytosol. Hydroxymethylbilane Synthase (EC 2.5.1.61, 4.3.1.8), encoded by Shewanella_baltica_S15_bc12__testmultiplegenomes.RAST.CDS.380.
- Hydroxymethylbilane → H2O + Uroporphyrinogen III in the cytosol. Uroporphyrinogen-Iii Synthase (EC 4.2.1.75), encoded by Shewanella_baltica_S15_bc12__testmultiplegenomes.RAST.CDS.379.
- 4 H+ + Uroporphyrinogen III → 4 CO2 + Coproporphyrinogen III in the cytosol. Uroporphyrinogen Decarboxylase (Uroporphyrinogen Iii) (EC 4.1.1.37), encoded by Shewanella_baltica_S15_bc12__testmultiplegenomes.RAST.CDS.438.
- Coproporphyrinogen III + 2 H+ + O2 → 2 CO2 + 2 H2O + Protoporphyrinogen IX in the cytosol. Coproporphyrinogen Oxidase (O2 Required) (EC 1.3.3.3), encoded by Shewanella_baltica_S15_bc12__testmultiplegenomes.RAST.CDS.36.
- UroporphyrinogenI + 4 H+ → 4 CO2 + Coproporphyrinogen I in the cytosol. uroporphyrinogen decarboxylase (uroporphyrinogen I), encoded by Shewanella_baltica_S15_bc12__testmultiplegenomes.RAST.CDS.438.